One subsystem of filtered-Reactions.tbl (DriesClose/Validation-PaRMMoSaHN), a genome-scale metabolic model of an organism or community that the file does not name: 3 reactions and 1 gene.

1. rxn04674, EC 2.1.1.163
   S-Adenosyl-L-methionine + Demethylphylloquinone => H+ + S-Adenosyl-homocysteine + Vitamin K1  (cytosol)
   Genes: KDHFCO_03975

2. S-adenosylmethione:2-demthylmenaquinole methyltransferase (menaquinone 8), EC 2.1.1.163
   S-Adenosyl-L-methionine + 2-Demethylmenaquinol 8 => H+ + S-Adenosyl-homocysteine + Menaquinol 8  (cytosol)
   Genes: KDHFCO_03975

3. RXN-9220, EC 2.1.1.163
   S-Adenosyl-L-methionine + 2-[(2E,6E,10E,14E,18E)-3,7,11,15,19,23-hexamethyltetracosa-2,6,10,14,18,22-hexaen-1-yl]naphthalene-1,4-diol => H+ + S-Adenosyl-homocysteine + Menaquinol6  (cytosol)
   Genes: KDHFCO_03975

Subsystem: menaquinol-10 biosynthesis